Starch and sucrose metabolism in an organism or community that the file does not name
Subsystem of SRR9205971.asm1 (Gibbons-Lab/2021_microbiome_course_data), a genome-scale metabolic model of an organism or community that the file does not name. It holds 10 reactions and 11 genes.
The model file names no subsystems; reactions are grouped by the subsystem or pathway that their identifiers have in BiGG, VMH, KEGG or MetaCyc, so a group may be only a fragment of its pathway.

1. Beta-glucosidase, EC 3.2.1.21, 3.2.1.74
   Cellobiose + H2O <=> 2 D-Glucose  (cytosol)
   Genes: k141_74_175 or k141_75_68

2. Maltose 6  phosphate glucosidase, EC 3.2.1.122
   H2O + Maltose 6'-phosphate <=> D-Glucose 6-phosphate + D-Glucose  (cytosol)

3. Beta-glucoside kinase
   ATP + Cellobiose + H2O => ADP + D-Glucose 6-phosphate + D-Glucose + H+  (cytosol)
   Genes: k141_74_38

4. RXN-12960
   ATP + Maltose <=> ADP + H+ + Alpha-maltose 1-phosphate  (cytosol)
   Genes: k141_13_24

5. Maltosyltransferase  4 units specific
   2 Alpha-maltose 1-phosphate => Glycogen 4 units linear glucan + 2 Phosphate  (cytosol)

6. 1 4 alpha glucan branching enzyme  glyg4n   bglyg4n
   Glycogen 4 units linear glucan => Branching glycogen 4 units  (cytosol)

7. Glycogen debranching enzyme  bglyg4n   glyg4n
   Branching glycogen 4 units => Glycogen 4 units linear glucan  (cytosol)
   Genes: k141_32_120

8. Isoamylase
   Branching glycogen 4 units + H2O => Maltotetraose  (cytosol)
   Genes: k141_32_120

9. Alpha glucosidase, EC 3.2.1.20
   H2O + Maltose => 2 D-Glucose  (cytosol)
   Genes: k141_13_16 or k141_13_24 or k141_13_25 or k141_13_26 or k141_40_53 or k141_65_79

10. MNXR86162
   Maltose + Phosphate => H2O + Maltose 6'-phosphate  (cytosol)
   Genes: k141_66_121